AGORA2 Salmonella enterica subsp enterica serovar Montevideo str CT 02035321: Pentose phosphate pathway
Organism: Salmonella enterica subsp enterica serovar Montevideo str CT 02035321
28 reactions and 28 genes.

- 5-Dehydro-D-gluconate + H+ + NADPH <=> D-gluconate + NADP+ in the cytosol. 5-dehydro-D-gluconate reductase (EC 1.1.1.69), encoded by SEEM5321_RS10265. MetaNetX MNXR7181.
- ATP + D-gluconate => 6-Phospho-D-gluconate + ADP + H+ in the cytosol. gluconokinase (EC 2.7.1.12), encoded by SEEM5321_RS10275 or SEEM5321_RS15230. Rhea 19436; KEGG R01737; MetaNetX MNXR100390.
- 6-Phospho-D-gluconate => 2-Dehydro-3-deoxy-D-gluconate 6-phosphate + H2O in the cytosol. 6-phosphogluconate dehydratase (EC 4.2.1.12), encoded by 882860.3.536_2.peg. MetaNetX MNXR1874.
- 2-Dehydro-3-deoxy-D-gluconate 6-phosphate => Glyceraldehyde 3-phosphate + Pyruvate in the cytosol. 2-dehydro-3-deoxy-phosphogluconate aldolase (EC 4.1.2.14), no gene assigned.
- Glyceraldehyde 3-phosphate + Sedoheptulose 7-phosphate <=> D-Erythrose 4-phosphate + D-Fructose 6-phosphate in the cytosol. Transaldolase (EC 2.2.1.2), encoded by 882860.3.2205_41.peg or 882860.3.3290_41.peg or 882860.3.4316_41.peg. KEGG R01827; MetaNetX MNXR104715.
- Sedoheptulose 1,7-bisphosphate <=> Dihydroxyacetone phosphate + D-Erythrose 4-phosphate in the cytosol. Sedoheptulose 1,7-bisphosphate D-glyceraldehyde-3-phosphate-lyase (EC 4.1.2.13), encoded by SEEM5321_RS18950 or SEEM5321_RS07755. MetaNetX MNXR2186.
- D-Erythrose 4-phosphate + D-xylulose 5-phosphate(2-) <=> D-Fructose 6-phosphate + Glyceraldehyde 3-phosphate in the cytosol. Transketolase (EC 2.2.1.1), encoded by 882860.3.3289_42.peg or 882860.3.3877_42.peg or 882860.3.4502_43.peg or 882860.3.4503_44.peg. KEGG R01830; MetaNetX MNXR104869.
- alpha-D-Ribose 5-phosphate + D-xylulose 5-phosphate(2-) <=> Glyceraldehyde 3-phosphate + Sedoheptulose 7-phosphate in the cytosol. Transketolase (EC 2.2.1.1), encoded by 882860.3.3289_42.peg or 882860.3.3877_42.peg or 882860.3.4502_43.peg or 882860.3.4503_44.peg. MetaNetX MNXR104868.
- ATP + Sedoheptulose 7-phosphate => ADP + H+ + Sedoheptulose 1,7-bisphosphate in the cytosol. ATPSedoheptulose 7-phosphate 1-phosphotransferase (EC 2.7.1.11), encoded by SEEM5321_RS20945. MetaNetX MNXR4174.
- 6-Phospho-D-gluconate + NADP+ => CO2 + NADPH + D-ribulose 5-phosphate(2-) in the cytosol. Phosphogluconate Dehydrogenase (EC 1.1.1.351, 1.1.1.44), encoded by 882860.3.405_18.peg. Rhea 10119; KEGG R01528; MetaNetX MNXR100389.
- D-ribulose 5-phosphate(2-) <=> D-xylulose 5-phosphate(2-) in the cytosol. Ribulose 5-Phosphate 3-Epimerase (EC 5.1.3.1), encoded by SEEM5321_RS21030 or SEEM5321_RS15490. KEGG R01529; MetaNetX MNXR104083.
- alpha-D-Ribose 5-phosphate <=> D-ribulose 5-phosphate(2-) in the cytosol. Ribose-5-Phosphate Isomerase (EC 5.3.1.6), encoded by SEEM5321_RS18925. MetaNetX MNXR104084.
- ATP + 2-deoxy-D-ribose => 2-deoxy-D-ribose 5-phosphate(2-) + ADP + H+ in the cytosol. Deoxyribokinase (EC 2.7.1.15), encoded by SEEM5321_RS16580 or SEEM5321_RS08525. Rhea 30874; KEGG R02750; MetaNetX MNXR97781.
- 2-deoxy-D-ribose 5-phosphate(2-) => Acetaldehyde + Glyceraldehyde 3-phosphate in the cytosol. Deoxyribose-Phosphate Aldolase (EC 4.1.2.4), no gene assigned. Rhea 12824; KEGG R01066; MetaNetX MNXR97787.
- 2-Deoxy-D-ribose 1-phosphate <=> 2-deoxy-D-ribose 5-phosphate(2-) in the cytosol. 2-Deoxy-D-Ribose 1-Phosphate 1, 5-Phosphomutase Ec:5.4.2.7, encoded by SEEM5321_RS10735. MetaNetX MNXR4396.
- D-Glucose 6-phosphate + NADP+ => 6-phospho-D-glucono-1,5-lactone + H+ + NADPH in the cytosol. glucose 6-phosphate dehydrogenase, encoded by SEEM5321_RS02700.
- 6-phospho-D-glucono-1,5-lactone + H2O => 6-Phospho-D-gluconate + H+ in the cytosol. 6-Phosphogluconolactonase (EC 3.1.1.31), encoded by 882860.3.2956_32.peg. Rhea 12559; KEGG R02035; MetaNetX MNXR102539.
- D-glucose [periplasm] + H2O [periplasm] + Ubiquinone-8 [cytosol] => D-gluconate [periplasm] + H+ [periplasm] + Ubiquinol-8 [cytosol]. Glucose dehydrogenase (ubiquinone-8 as acceptor), periplasmatic, no gene assigned.
- beta D-glucose + Menaquinone 8 <=> Gluconolactone + Menaquinol 8 in the cytosol. beta-D-Glucose:quinone 1-oxoreductase (menaquinone), encoded by 882860.3.63_17.peg.
- beta D-glucose + Ubiquinone-8 => Gluconolactone + Ubiquinol-8 in the cytosol. beta-D-Glucose:quinone 1-oxoreductase (ubiquinone), irreversible, encoded by 882860.3.63_17.peg.
- 5-Dehydro-D-gluconate + H+ + NADH <=> L-Idonate + NAD+ in the cytosol. L-idonate 5-dehydrogenase (EC 1.1.1.264), encoded by SEEM5321_RS10270. MetaNetX MNXR21918.
- 5-Dehydro-D-gluconate + H+ + NADPH => L-Idonate + NADP+ in the cytosol. L-indonate 5-dehydrogenase (NADP) (EC 1.1.1.264), encoded by SEEM5321_RS10270. MetaNetX MNXR6719.
- alpha-D-Ribose 1-phosphate <=> alpha-D-Ribose 5-phosphate in the cytosol. Phosphopentomutase (EC 5.4.2.-, 5.4.2.2, 5.4.2.7), encoded by SEEM5321_RS10735. MetaNetX MNXR103115.
- ATP + alpha-D-Ribose 5-phosphate <=> AMP + H+ + 5-Phospho-alpha-D-ribose 1-diphosphate in the cytosol. Phosphoribosylpyrophosphate Synthetase (EC 2.7.6.1), encoded by SEEM5321_RS03265. MetaNetX MNXR103215.
- ATP + D-ribose => ADP + H+ + alpha-D-Ribose 5-phosphate in the cytosol. Ribokinase (EC 2.7.1.15), encoded by SEEM5321_RS08525 or SEEM5321_RS16580. MetaNetX MNXR103431.
- ATP + D-ribulose => ADP + H+ + D-ribulose 5-phosphate(2-) in the cytosol. D-Ribulokinase (EC 2.7.1.47), encoded by SEEM5321_RS11380.
- ATP + L-Ribulose => ADP + H+ + L-Ribulose 5-phosphate in the cytosol. L-ribulokinase (L-ribulose) (EC 2.7.1.16), encoded by SEEM5321_RS11380. MetaNetX MNXR5448.
- ATP + D-xylulose => ADP + H+ + D-xylulose 5-phosphate(2-) in the cytosol. Xylulokinase (EC 2.7.1.17), encoded by SEEM5321_RS08025. KEGG R01639; MetaNetX MNXR105255.

Genes: SEEM5321_RS10265, SEEM5321_RS16580, SEEM5321_RS08525, 882860.3.536_2.peg, SEEM5321_RS18950, SEEM5321_RS07755, SEEM5321_RS02700, 882860.3.405_18.peg, SEEM5321_RS10275, SEEM5321_RS15230, 882860.3.63_17.peg, SEEM5321_RS10270, SEEM5321_RS20945, 882860.3.2956_32.peg, SEEM5321_RS10735, SEEM5321_RS03265, SEEM5321_RS11380, SEEM5321_RS21030, SEEM5321_RS15490, SEEM5321_RS18925, 882860.3.2205_41.peg, 882860.3.3290_41.peg, 882860.3.4316_41.peg, 882860.3.3289_42.peg, 882860.3.3877_42.peg, 882860.3.4502_43.peg, 882860.3.4503_44.peg, SEEM5321_RS08025